One subsystem of GCA_000828055.2 (dienerlab/2026_strain_course), a genome-scale metabolic model of an organism or community that the file does not name: 11 reactions and 1 gene.

1. 2-Chloro-2,5-dihydro-5-oxofuran-2-acetate lyase (decyclizing), EC 5.5.1.7
   2-Chloro-5-oxo-2,5-dihydrofuran-2-acetate <=> H+ + 3-Chloro-cis,cis-muconate  (cytosol)
   Genes: CP010523_2_2346

2. rxn06910, EC 5.5.1.7
   3-Chloro-cis,cis-muconate <=> 4-Carboxymethylenebut-2-en-4-olide + Cl-  (cytosol)
   Genes: CP010523_2_2346

3. rxn03693, EC 5.5.1.7
   Cl- + trans-2-Chlorodienelactone <=> 2,5-Dichloro-cis,cis-muconate  (cytosol)
   Genes: CP010523_2_2346

4. 2-chloro-2,5-dihydro-5-oxofuran-2-acetate lyase, EC 5.5.1.7
   2,3,5-Trichloro-cis,cis-muconate <=> Cl- + 2,5-Dichloro-carboxymethylenebut-2-en-4-olide  (cytosol)
   Genes: CP010523_2_2346

5. 2-chloro-2,5-dihydro-5-oxofuran-2-acetate lyase (decyclizing), EC 5.5.1.7
   2-Chloro-cis,cis-muconate <=> Cl- + trans-4-Carboxymethylenebut-2-en-4-olide  (cytosol)
   Genes: CP010523_2_2346

6. 2,3,5-trichlorodienelactone lyase (decyclizing), EC 5.5.1.7
   Tetrachloro-cis,cis-muconate <=> Cl- + 2,3,5-Trichlorodienelactone  (cytosol)
   Genes: CP010523_2_2346

7. chloromuconate cycloisomerase, EC 5.5.1.7
   3,5-Dichloro-2-methylmuconolactone <=> H+ + Cl- + 3-Chloro-2-methyldienelactone  (cytosol)
   Genes: CP010523_2_2346

8. chloromuconate cycloisomerase, EC 5.5.1.7
   3,5-Dichloro-2-methylmuconate <=> Cl- + 2-Chloro-5-methyl-cis-dienelactone  (cytosol)
   Genes: CP010523_2_2346

9. 4-Methylmuconolactone lyase (decyclizing), EC 5.5.1.1
   4-Methylmuconolactone <=> H+ + 3-Methyl-cis,cis-muconate  (cytosol)
   Genes: CP010523_2_2346

10. 5-fluoromuconolactone lyase (decyclizing), EC 5.5.1.7
   H+ + 2-Fluoro-cis,cis-muconate => 5-Fluoromuconolactone  (cytosol)
   Genes: CP010523_2_2346

11. chloromuconate chloromuconate, EC 5.5.1.7
   H+ + 3,5-Dichloro-2-methylmuconate <=> 3,5-Dichloro-2-methylmuconolactone  (cytosol)
   Genes: CP010523_2_2346

Subsystem: 2,4-dichlorotoluene degradation